# Sulfur cycle - Thermoplasma acidophilum
KEGG pathway tac01320
Organism: Thermoplasma acidophilum (Prokaryotes > Archaea > Thermoplasmatota > Thermoplasma)
The steps and any description are KEGG's general ones. This genome's genes are matched to them by orthology.
Class: Pathway map

[Reactions]
Hydrogen sulfide => L-Cysteine. O-Acetyl-L-serine + Hydrogen sulfide <=> L-Cysteine + Acetate (R00897, EC 2.5.1.47). Catalysed by cysteine synthase: Ta0535.
Links Hydrogen sulfide and Sulfur. Hydrogen sulfide + NAD+ <=> Sulfur + NADH + H+ (R10419, EC 1.8.1.18). Catalysed by CoA-dependent NAD(P)H sulfur oxidoreductase: Ta0837.
Links Hydrogen sulfide and Sulfur. Hydrogen sulfide + NADP+ <=> Sulfur + NADPH + H+ (R10438, EC 1.8.1.18). Catalysed by CoA-dependent NAD(P)H sulfur oxidoreductase: Ta0837.

[Modules complete in this genome]
Sulfur reduction, sulfur => sulfide (M00986)
